docosahexaenoate biosynthesis III (6-desaturase, mammals) in Ectocarpus
Subsystem of phaeogem Ectocarpus sp3 FEMALE, a genome-scale metabolic model of Ectocarpus. It holds 10 reactions and 21 genes.

- NAD(P)H + H+ + (5Z,8Z,11Z,14Z,17Z)-3-oxodocosapentaenoyl-CoA -> (3R,5Z,8Z,11Z,14Z,17Z)-3-hydroxydocosapentaenoyl-CoA + NAD(P)+ in the cytosol. RXN-13443, encoded by (Ecto_sp3_F_contig11215_1069_1 and Ecto_sp3_F_contig5675_13507_1) or (Ecto_sp3_F_contig2598_7807_1) or (Ecto_sp3_F_contig3984_10747_1) or (Ecto_sp3_F_contig11215_1069_1) or (Ecto_sp3_F_contig5675_13507_1).
- (3R,5Z,8Z,11Z,14Z,17Z)-3-hydroxydocosapentaenoyl-CoA -> (2E,7Z,10Z,13Z,16Z,19Z)-docosahexaenoyl-CoA + H2O in the cytosol. RXN-13444, encoded by Ecto_sp3_F_contig3564_10003_1.
- (2E,7Z,10Z,13Z,16Z,19Z)-docosahexaenoyl-CoA + a reduced two electron carrier -> (7Z,10Z,13Z,16Z,19Z)-docosapentaenoyl-CoA + an oxidized electron carrier in the cytosol. RXN-13445, encoded by (Ecto_sp3_F_contig21124_6336_1) or (Ecto_sp3_F_contig1723_4723_1 and Ecto_sp3_F_contig8031_16209_1 and Ecto_sp3_F_contig44647_11575_1).
- (9Z,12Z,15Z,18Z,21Z)-3-oxotetracosapentaenoyl-CoA + NADPH + H+ -> (3R,9Z,12Z,15Z,18Z,21Z)-3-hydroxytetracosapentaenoyl-CoA + NADP+ in the cytosol. RXN-16129, encoded by (Ecto_sp3_F_contig11215_1069_1 and Ecto_sp3_F_contig5675_13507_1) or (Ecto_sp3_F_contig2598_7807_1) or (Ecto_sp3_F_contig3984_10747_1) or (Ecto_sp3_F_contig11215_1069_1) or (Ecto_sp3_F_contig5675_13507_1).
- (3R,9Z,12Z,15Z,18Z,21Z)-3-hydroxytetracosapentaenoyl-CoA -> (2E,9Z,12Z,15Z,18Z,21Z)-tetracosahexaenoyl-CoA + H2O in the cytosol. RXN-16130, encoded by Ecto_sp3_F_contig3564_10003_1.
- (2E,9Z,12Z,15Z,18Z,21Z)-tetracosahexaenoyl-CoA + NADPH + H+ -> (9Z,12Z,15Z,18Z,21Z)-tetracosapentaenoyl-CoA + NADP+ in the cytosol. RXN-16131, encoded by (Ecto_sp3_F_contig1723_4723_1 and Ecto_sp3_F_contig8031_16209_1 and Ecto_sp3_F_contig44647_11575_1) or (Ecto_sp3_F_contig21124_6336_1).
- (9Z,12Z,15Z,18Z,21Z)-tetracosapentaenoyl-CoA + dioxygen + 2 a ferrocytochrome b5 + 2 H+ -> (6Z,9Z,12Z,15Z,18Z,21Z)-tetracosahexaenoyl-CoA + 2 H2O + 2 a ferricytochrome b5 in the cytosol. RXN-16132, encoded by Ecto_sp3_F_contig18190_5170_1.
- (6Z,9Z,12Z,15Z,18Z,21Z)-tetracosahexaenoyl-CoA + dioxygen -> (2E,6Z,9Z,12Z,15Z,18Z,21Z)-tetracosaheptaenoyl-CoA + hydrogen peroxide in the cytosol. RXN-16134, encoded by (Ecto_sp3_F_contig31948_9277_1) or (Ecto_sp3_F_contig4850_12260_1).
- (2E,6Z,9Z,12Z,15Z,18Z,21Z)-tetracosaheptaenoyl-CoA + H2O -> (3S,6Z,9Z,12Z,15Z,18Z,21Z)-3-hydroxytetracosahexaenoyl-CoA in the cytosol. enoyl-CoA hydratase, encoded by (Ecto_sp3_F_contig2924_8661_1) or (Ecto_sp3_F_contig3874_10567_1) or (Ecto_sp3_F_contig1393_2885_1) or (Ecto_sp3_F_contig47391_12057_1) or (Ecto_sp3_F_contig1999_5918_1) or (Ecto_sp3_F_contig8226_16427_1).
- (6Z,9Z,12Z,15Z,18Z,21Z)-3-oxotetracosahexaenoyl-CoA + CoA -> (4Z,7Z,10Z,13Z,16Z,19Z)-docosahexaenoyl-CoA + acetyl-CoA in the cytosol. acetyl-CoA C-acyltransferase, encoded by (Ecto_sp3_F_contig3874_10567_1) or (Ecto_sp3_F_contig1393_2885_1) or (Ecto_sp3_F_contig4990_12470_1) or (Ecto_sp3_F_contig35337_9960_1) or (Ecto_sp3_F_contig3257_9408_1).

Genes: Ecto_sp3_F_contig11215_1069_1, Ecto_sp3_F_contig5675_13507_1, Ecto_sp3_F_contig2598_7807_1, Ecto_sp3_F_contig3984_10747_1, Ecto_sp3_F_contig3564_10003_1, Ecto_sp3_F_contig21124_6336_1, Ecto_sp3_F_contig1723_4723_1, Ecto_sp3_F_contig8031_16209_1, Ecto_sp3_F_contig44647_11575_1, Ecto_sp3_F_contig18190_5170_1, Ecto_sp3_F_contig31948_9277_1, Ecto_sp3_F_contig4850_12260_1, Ecto_sp3_F_contig2924_8661_1, Ecto_sp3_F_contig3874_10567_1, Ecto_sp3_F_contig1393_2885_1, Ecto_sp3_F_contig47391_12057_1, Ecto_sp3_F_contig1999_5918_1, Ecto_sp3_F_contig8226_16427_1, Ecto_sp3_F_contig4990_12470_1, Ecto_sp3_F_contig35337_9960_1, Ecto_sp3_F_contig3257_9408_1